Pantothenate and CoA biosynthesis in Acetivibrio thermocellus DSM 2360
Subsystem of Ruminiclostridium_9 (cgj-tang/MAMBO_MCMC_run), a genome-scale metabolic model of Acetivibrio thermocellus DSM 2360. It holds 11 reactions and 11 genes.
The model file names no subsystems; reactions are grouped by the subsystem or pathway that their identifiers have in BiGG, VMH, KEGG or MetaCyc, so a group may be only a fragment of its pathway.

1. CoA:apo-[acyl-carrier-protein] pantetheinephosphotransferase, EC 2.7.8.-, 2.7.8.7
   CoA + apo-ACP ⇌ Adenosine 3-5-bisphosphate + ACP  (cytosol_0)
   Genes: fig|572545.3.peg.1271

2. ATP:pantothenate 4'-phosphotransferase, EC 2.7.1.33
   ATP + PAN ⇌ ADP + H+ + 4-phosphopantothenate  (cytosol_0)
   Genes: fig|572545.3.peg.240

3. 4 Phosphopantothenate L cysteine ligase, EC 6.3.2.5
   CTP + L-Cysteine + 4-phosphopantothenate → PPi + CMP + 2 H+ + (R)-4'-Phosphopantothenoyl-L-cysteine  (cytosol_0)
   Genes: fig|572545.3.peg.1277

4. N-[(R)-4'-Phosphopantothenoyl]-L-cysteine carboxy-lyase, EC 4.1.1.36
   H+ + (R)-4'-Phosphopantothenoyl-L-cysteine → CO2 + Phosphopantetheine  (cytosol_0)
   Genes: (fig|572545.3.peg.1277) and (fig|572545.3.peg.1277)

5. ATP:pantetheine-4'-phosphate adenylyltransferase, EC 2.7.7.3
   ATP + Phosphopantetheine ⇌ PPi + Dephospho-CoA  (cytosol_0)
   Genes: (fig|572545.3.peg.1523) or (fig|572545.3.peg.2055)

6. ATP:dephospho-CoA 3'-phosphotransferase, EC 2.7.1.24
   ATP + Dephospho-CoA → ADP + CoA + H+  (cytosol_0)
   Genes: (fig|572545.3.peg.1378) or (fig|572545.3.peg.1377)

7. 4 Phosphopantothenate L cysteine ligase, EC 6.3.2.5, 6.3.2.51
   ATP + L-Cysteine + 4-phosphopantothenate → PPi + AMP + 2 H+ + (R)-4'-Phosphopantothenoyl-L-cysteine  (cytosol_0)
   Genes: fig|572545.3.peg.1277

8. Pantoate NADP 2 oxidoreductase, EC 1.1.1.169
   NADP + Pantoate ⇌ NADPH + H+ + 2-Dehydropantoate  (cytosol_0)
   Genes: fig|572545.3.peg.2103

9. 5 10 Methylenetetrahydrofolate 3 methyl 2 oxobutanoate hydroxymethyltransferase, EC 2.1.2.11
   H2O + 3-Methyl-2-oxobutanoate + 5-10-Methylenetetrahydrofolate ⇌ Tetrahydrofolate + 2-Dehydropantoate  (cytosol_0)
   Genes: (fig|572545.3.peg.1398) or (fig|572545.3.peg.1492)

10. 2,3-Dihydroxy-3-methylbutanoate:NADP+ oxidoreductase (isomerizing), EC 1.1.1.86
   NADPH + H+ + ALCTT ⇌ NADP + 2,3-Dihydroxy-isovalerate  (cytosol_0)
   Genes: (fig|572545.3.peg.2103) or (fig|572545.3.peg.2103)

11. 2,3-Dihydroxy-3-methylbutanoate hydro-lyase, EC 4.2.1.9
   2,3-Dihydroxy-isovalerate → H2O + 3-Methyl-2-oxobutanoate  (cytosol_0)
   Genes: fig|572545.3.peg.103

Genes: fig|572545.3.peg.1277, fig|572545.3.peg.103, fig|572545.3.peg.1378, fig|572545.3.peg.1377, fig|572545.3.peg.1523, fig|572545.3.peg.2055, fig|572545.3.peg.1271, fig|572545.3.peg.240, fig|572545.3.peg.2103, fig|572545.3.peg.1398, fig|572545.3.peg.1492